Metabolic pathways - Aeromonas caviae (part 5 of 7)
KEGG pathway acav01100
Organism: Aeromonas caviae (Prokaryotes > Bacteria > other Gammaproteobacteria > Aeromonas)
Genes are placed on KEGG's reference pathway by orthology. The organism may not use every step.
Only part of this genome's gene assignments is listed here.

Further reactions:
- D-Ribulose 5-phosphate <=> L-3,4-Dihydroxybutan-2-one 4-phosphate. D-Ribulose 5-phosphate <=> L-3,4-Dihydroxybutan-2-one 4-phosphate + Formate (R07281, EC 4.1.99.12). Catalysed by 3,4-dihydroxy 2-butanone 4-phosphate synthase: ribB (VI35_14920); 3,4-dihydroxy 2-butanone 4-phosphate synthase / GTP cyclohydrolase II: ribB.
- 5-Amino-6-(1-D-ribitylamino)uracil + L-3,4-Dihydroxybutan-2-one 4-phosphate <=> 6,7-Dimethyl-8-(D-ribityl)lumazine. 5-Amino-6-(1-D-ribitylamino)uracil + L-3,4-Dihydroxybutan-2-one 4-phosphate <=> 6,7-Dimethyl-8-(D-ribityl)lumazine + 2 H2O + Orthophosphate (R04457, EC 2.5.1.78). Catalysed by 6,7-dimethyl-8-ribityllumazine synthase: VI35_04760.
- Riboflavin <=> FMN. ATP + Riboflavin <=> ADP + FMN (R00549, EC 2.7.1.26). Catalysed by riboflavin kinase / FMN adenylyltransferase: VI35_17870.
- FMN <=> FAD. ATP + FMN <=> Diphosphate + FAD (R00161, EC 2.7.7.2). Catalysed by riboflavin kinase / FMN adenylyltransferase: VI35_17870.
- Adenosyl cobyrinate hexaamide <=> Adenosyl cobinamide. ATP + Adenosyl cobyrinate hexaamide + (R)-1-Aminopropan-2-ol <=> ADP + Orthophosphate + Adenosyl cobinamide (R07302, EC 6.3.1.10). Catalysed by adenosylcobinamide-phosphate synthase: VI35_07490.
- Adenosyl cobyrinate hexaamide <=> Adenosyl cobinamide phosphate. Adenosyl cobyrinate hexaamide + D-1-Aminopropan-2-ol O-phosphate + ATP <=> Adenosyl cobinamide phosphate + ADP + Orthophosphate (R06529, EC 6.3.1.10). Catalysed by adenosylcobinamide-phosphate synthase: VI35_07490.
- 3-Oxoadipyl-CoA <=> Succinyl-CoA. Succinyl-CoA + Acetyl-CoA <=> CoA + 3-Oxoadipyl-CoA (R00829, EC 2.3.1.16). Catalysed by acetyl-CoA acyltransferase: fadI, VI35_20685.
- 3,4-Dihydroxy-L-phenylalanine <=> 4,5-seco-Dopa. 3,4-Dihydroxy-L-phenylalanine + Oxygen <=> 4,5-seco-Dopa (R08836, EC 1.13.11.-). Catalysed by 4,5-DOPA dioxygenase extradiol: VI35_14840.
- Coproporphyrin III <=> Fe-coproporphyrin III. Fe-coproporphyrin III + 2 H+ <=> Coproporphyrin III + Fe2+ (R11329, EC 4.99.1.9). Catalysed by protoporphyrin/coproporphyrin ferrochelatase: VI35_08625.
- Oxaloacetate <=> L-Aspartate. L-Aspartate + 2-Oxoglutarate <=> Oxaloacetate + L-Glutamate (R00355, EC 2.6.1.1). Catalysed by aspartate aminotransferase: VI35_13375.
- Pyruvate <=> L-Alanine. L-Alanine + 2-Oxoglutarate <=> Pyruvate + L-Glutamate (R00258, EC 2.6.1.2). Catalysed by alanine-synthesizing transaminase: VI35_07585.
- (6Z,9Z,12Z,15Z,18Z,21Z)-Tetracosahexaenoyl-CoA => (2E,6Z,9Z,12Z,15Z,18Z,21Z)-Tetracosaheptaenoyl-CoA. (6Z,9Z,12Z,15Z,18Z,21Z)-Tetracosahexaenoyl-CoA + Oxygen <=> (2E,6Z,9Z,12Z,15Z,18Z,21Z)-Tetracosaheptaenoyl-CoA + Hydrogen peroxide (R07934, EC 1.3.3.6). Catalysed by acyl-CoA oxidase: VI35_08295.
- (6Z,9Z,12Z,15Z,18Z)-Tetracosapentaenoyl-CoA => (2E,6Z,9Z,12Z,15Z,18Z)-Tetracosahexaenoyl-CoA. (6Z,9Z,12Z,15Z,18Z)-Tetracosapentaenoyl-CoA + Oxygen <=> (2E,6Z,9Z,12Z,15Z,18Z)-Tetracosahexaenoyl-CoA + Hydrogen peroxide (R07950, EC 1.3.3.6). Catalysed by acyl-CoA oxidase: VI35_08295.
- N-Acetyl-L-citrulline <=> L-Citrulline. N-Acetyl-L-citrulline + H2O <=> Acetate + L-Citrulline (R09107, EC 3.5.1.16). Catalysed by acetylornithine deacetylase: VI35_03015.
- Anthraniloyl-CoA <=> 2-Methylquinolin-4-ol. Anthraniloyl-CoA + 2 Malonyl-CoA <=> 2-Methylquinolin-4-ol + 3 CO2 + 3 CoA (R12049, EC 2.3.1.-). Catalysed by acyl carrier protein: VI35_00685, VI35_10810.
- Indoleglycerol phosphate <=> Indole. Indoleglycerol phosphate <=> Indole + D-Glyceraldehyde 3-phosphate (R02340, EC 4.2.1.20). Catalysed by tryptophan synthase alpha chain: VI35_14050; tryptophan synthase beta chain: trpB.
- Acetyl phosphate <=> Acetyl-CoA. Acetyl-CoA + Orthophosphate <=> CoA + Acetyl phosphate (R00230, EC 2.3.1.8). Catalysed by phosphate acetyltransferase: VI35_16750.
- Acetate <=> Acetyl-CoA. ATP + Acetate + CoA <=> AMP + Diphosphate + Acetyl-CoA (R00235, EC 6.2.1.1). Catalysed by acetyl-CoA synthetase: acs (VI35_04705).
- Formate + Tetrahydrofolate <=> 10-Formyltetrahydrofolate. Tetrahydrofolate + Formate + ATP <=> ADP + Orthophosphate + 10-Formyltetrahydrofolate (R00943, EC 6.3.4.3). Catalysed by formate--tetrahydrofolate ligase: VI35_06915.
- 5,10-Methylenetetrahydrofolate <=> 5-Methyltetrahydrofolate. 5-Methyltetrahydrofolate + NAD+ <=> 5,10-Methylenetetrahydrofolate + NADH + H+ (R07168, EC 1.5.1.54). Catalysed by methylenetetrahydrofolate reductase (NADH): metF (VI35_01705).
- Thiamin monophosphate <=> Thiamine. Thiamin monophosphate + H2O <=> Thiamine + Orthophosphate (R02135, EC 3.1.3.1, 3.1.3.100). Catalysed by alkaline phosphatase: VI35_13415, VI35_13420; ribosome biogenesis GTPase / thiamine phosphate phosphatase: VI35_04235.
- UDP-N-acetyl-alpha-D-glucosamine <=> UDP-2-acetamido-4-dehydro-2,6-dideoxyglucose. UDP-N-acetyl-alpha-D-glucosamine <=> UDP-2-acetamido-4-dehydro-2,6-dideoxyglucose + H2O (R10266, EC 4.2.1.135). Catalysed by UDP-N-acetylglucosamine 4,6-dehydratase: VI35_13890.
- UDP-2-acetamido-4-dehydro-2,6-dideoxyglucose <=> UDP-2-acetamido-4-amino-2,4,6-trideoxy-alpha-D-glucose. UDP-2-acetamido-4-amino-2,4,6-trideoxy-alpha-D-glucose + 2-Oxoglutarate <=> UDP-2-acetamido-4-dehydro-2,6-dideoxyglucose + L-Glutamate (R04529, EC 2.6.1.34). Catalysed by UDP-4-amino-4,6-dideoxy-N-acetyl-beta-L-idosamine transaminase / UDP-N-acetylbacillosamine transaminase: VI35_13885.
- UDP-2-acetamido-4-(D-alanylamino)-2,4,6-trideoxy-alpha-D-mannopyranose <=> 2-Acetamido-4-(D-alanylamino)-2,4,6-trideoxy-D-mannopyranose. UDP-2-acetamido-4-(D-alanylamino)-2,4,6-trideoxy-alpha-D-mannopyranose + H2O <=> 2-Acetamido-4-(D-alanylamino)-2,4,6-trideoxy-D-mannopyranose + UDP (R12559, EC 3.6.1.-). Catalysed by UDP-2,4-diacetamido-2,4,6-trideoxy-beta-L-gulopyranose hydrolase / UDP-2-acetamido-4-(D-alanylamino)-2,4,6-trideoxy-alpha-D-mannopyranose hydrolase: VI35_13865.
- Isocitrate <=> Glyoxylate. Isocitrate <=> Succinate + Glyoxylate (R00479, EC 4.1.3.1). Catalysed by isocitrate/methylisocitrate lyase: VI35_13525.
- (Gal)1 (GlcNAc)2 (S)1 <=> (Gal)1 (GlcNAc)1 (S)1. G13074 + H2O <=> G01391 + N-Acetyl-D-glucosamine (R07809, EC 3.2.1.52). Catalysed by hexosaminidase: VI35_06540.
- (Gal)1 (GlcNAc)2 (S)2 <=> (Gal)1 (GlcNAc)1 (S)1. G13073 + H2O <=> G01391 + N-Acetyl-D-glucosamine 6-sulfate (R07810, EC 3.2.1.52). Catalysed by hexosaminidase: VI35_06540.
- Ammonia <=> L-Glutamine. ATP + L-Glutamate + Ammonia <=> ADP + Orthophosphate + L-Glutamine (R00253, EC 6.3.1.2). Catalysed by glutamine synthetase: VI35_00755, glnA (VI35_20055).
- (2R)-3-Sulfolactate <=> 3-Sulfopyruvate. (2R)-3-Sulfolactate + NAD+ <=> 3-Sulfopyruvate + NADH + H+ (R07136, EC 1.1.1.37). Catalysed by malate dehydrogenase: VI35_17990.
- D-Glucuronate <=> D-Fructuronate (R01482, EC 5.3.1.12). Catalysed by glucuronate isomerase: VI35_06175.
- Propanoyl-CoA <=> Propenoyl-CoA. Propanoyl-CoA + Oxygen <=> Propenoyl-CoA + Hydrogen peroxide (R12356, EC 1.3.3.6). Catalysed by acyl-CoA oxidase: VI35_08295.
- 3-Oxopropanoate <=> Acetyl-CoA. 3-Oxopropanoate + CoA + NAD+ <=> Acetyl-CoA + CO2 + NADH + H+ (R00705, EC 1.2.1.18, 1.2.1.27). Catalysed by malonate-semialdehyde dehydrogenase (acetylating) / methylmalonate-semialdehyde dehydrogenase: mmsA (VI35_10020), mmsA (VI35_20200).
- 3-Oxopropanoate <=> Acetyl-CoA. 3-Oxopropanoate + CoA + NADP+ <=> Acetyl-CoA + CO2 + NADPH + H+ (R00706, EC 1.2.1.18). Catalysed by malonate-semialdehyde dehydrogenase (acetylating) / methylmalonate-semialdehyde dehydrogenase: mmsA.
- O-Phospho-L-homoserine <=> L-Threonine. O-Phospho-L-homoserine + H2O <=> L-Threonine + Orthophosphate (R01466, EC 4.2.3.1). Catalysed by threonine synthase: VI35_03130, VI35_14595.
- Reduced FMN <=> FMN. Reduced FMN + NAD+ <=> FMN + NADH + H+ (R05705, EC 1.5.1.41). Catalysed by NAD(P)H-flavin reductase: VI35_20910.
- Ascorbate <=> L-Ascorbate 6-phosphate. Protein N(pi)-phospho-L-histidine + Ascorbate <=> Protein histidine + L-Ascorbate 6-phosphate (R07671, EC 2.7.1.194). Catalysed by ascorbate PTS system EIIA or EIIAB component: cmtB (VI35_20535); ascorbate PTS system EIIB component: VI35_20540; ascorbate PTS system EIIC component: VI35_20545.
- L-Ribulose 5-phosphate <=> D-Xylulose 5-phosphate (R05850, EC 5.1.3.4). Catalysed by L-ribulose-5-phosphate 4-epimerase: araD (VI35_09340).
- 1-Dephospho-KDO2-lipid A <=> 1-PEtN-KDO2-lipid A. Phosphatidylethanolamine + 1-Dephospho-KDO2-lipid A <=> Diacylglycerol + 1-PEtN-KDO2-lipid A (R12202, EC 2.7.8.43). Catalysed by lipid A ethanolaminephosphotransferase: VI35_06515.
- (8S)-3',8-Cyclo-7,8-dihydroguanosine 5'-triphosphate <=> Precursor Z. (8S)-3',8-Cyclo-7,8-dihydroguanosine 5'-triphosphate + H2O <=> Precursor Z + Diphosphate (R11372, EC 4.6.1.17). Catalysed by cyclic pyranopterin monophosphate synthase: moaC (VI35_06850).
- Precursor Z <=> Molybdopterin. Precursor Z + 2 Thiocarboxy-[sulfur-carrier protein] <=> Molybdopterin + 2 Sulfur-carrier protein (R09395, EC 2.8.1.12). Catalysed by molybdopterin synthase catalytic subunit: VI35_06860.
- Molybdopterin <=> Adenylated molybdopterin. ATP + Molybdopterin <=> Diphosphate + Adenylated molybdopterin (R09726, EC 2.7.7.75). Catalysed by molybdopterin adenylyltransferase: moaB (VI35_06845); molybdopterin adenylyltransferase: VI35_04530.
- (Z)-3-Ureidoacrylate peracid <=> (Z)-3-Peroxyaminoacrylate. (Z)-3-Ureidoacrylate peracid + H2O <=> (Z)-3-Peroxyaminoacrylate + Carbamate (R09947, EC 3.5.1.110). Catalysed by ureidoacrylate peracid hydrolase: VI35_05135.
- 8-Amino-7-(carboxyamino)nonanoate <=> Dethiobiotin. 8-Amino-7-(carboxyamino)nonanoate + ATP <=> Dethiobiotin + ADP + Orthophosphate (R12934, EC 6.3.3.3). Catalysed by dethiobiotin synthetase: bioD.
- 1D-myo-Inositol 3-phosphate <=> myo-Inositol. 1D-myo-Inositol 3-phosphate + H2O <=> myo-Inositol + Orthophosphate (R01187, EC 3.1.3.25). Catalysed by myo-inositol-1(or 4)-monophosphatase: VI35_12570.
- gamma-L-Glutamylputrescine <=> gamma-Glutamyl-gamma-aminobutyraldehyde. gamma-L-Glutamylputrescine + H2O + Oxygen <=> gamma-Glutamyl-gamma-aminobutyraldehyde + Ammonia + Hydrogen peroxide (R07415, EC 1.4.3.-). Catalysed by gamma-glutamylputrescine oxidase: VI35_03210.
- 6-Phospho-D-gluconate <=> 2-Dehydro-3-deoxy-6-phospho-D-gluconate. 6-Phospho-D-gluconate <=> 2-Dehydro-3-deoxy-6-phospho-D-gluconate + H2O (R02036, EC 4.2.1.12). Catalysed by phosphogluconate dehydratase: VI35_20000.
- (S)-Malate <=> Pyruvate + CO2. (S)-Malate + NADP+ <=> Pyruvate + CO2 + NADPH + H+ (R00216, EC 1.1.1.40). Catalysed by malate dehydrogenase (oxaloacetate-decarboxylating)(NADP+): VI35_00645.
- (R)-2-Methylmalate <=> 2-Methylmaleate. (R)-2-Methylmalate <=> 2-Methylmaleate + H2O (R03896, EC 4.2.1.35). Catalysed by 3-isopropylmalate/(R)-2-methylmalate dehydratase small subunit: leuD.
- 2-Methylmaleate <=> D-erythro-3-Methylmalate. 2-Methylmaleate + H2O <=> D-erythro-3-Methylmalate (R03898, EC 4.2.1.35). Catalysed by 3-isopropylmalate/(R)-2-methylmalate dehydratase small subunit: leuD.
- D-erythro-3-Methylmalate <=> 2-Oxobutanoate. 2-Oxobutanoate + CO2 + NADH + H+ <=> D-erythro-3-Methylmalate + NAD+ (R00994, EC 1.1.1.85). Catalysed by 3-isopropylmalate dehydrogenase: leuB.
- 2-Oxo-2,3-dihydrofuran-5-acetate <=> 3-Oxoadipate. 2-Oxo-2,3-dihydrofuran-5-acetate + H2O <=> 3-Oxoadipate (R02991, EC 3.1.1.24). Catalysed by 3-oxoadipate enol-lactonase: VI35_06880.
- sn-Glycerol 3-phosphate <=> 1-Acyl-sn-glycerol 3-phosphate. sn-Glycerol 3-phosphate + Acyl-CoA <=> 1-Acyl-sn-glycerol 3-phosphate + CoA (R00851, EC 2.3.1.15). Catalysed by glycerol-3-phosphate O-acyltransferase: VI35_20495.
- 1-Acyl-sn-glycerol 3-phosphate <=> Phosphatidate. Phosphatidate + CoA <=> 1-Acyl-sn-glycerol 3-phosphate + Acyl-CoA (R02241, EC 2.3.1.51). Catalysed by 1-acyl-sn-glycerol-3-phosphate acyltransferase: VI35_18595.
- (S)-1-Pyrroline-5-carboxylate <=> L-Proline. L-Proline + NAD+ <=> (S)-1-Pyrroline-5-carboxylate + NADH + H+ (R01248, EC 1.5.1.2). Catalysed by pyrroline-5-carboxylate reductase: VI35_18125.
- 3-(Methylthio)propanoate <=> 3-(Methylthio)propanoyl-CoA. ATP + 3-(Methylthio)propanoate + CoA <=> AMP + Diphosphate + 3-(Methylthio)propanoyl-CoA (R10820, EC 6.2.1.44). Catalysed by 3-(methylthio)propionyl---CoA ligase: VI35_10495.
- Prephenate <=> 3-(4-Hydroxyphenyl)pyruvate. Prephenate + NAD+ <=> 3-(4-Hydroxyphenyl)pyruvate + CO2 + NADH + H+ (R01728, EC 1.3.1.12). Catalysed by chorismate mutase / prephenate dehydrogenase: tyrA.
- Phosphatidate <=> CDP-diacylglycerol. CTP + Phosphatidate <=> Diphosphate + CDP-diacylglycerol (R01799, EC 2.7.7.41). Catalysed by phosphatidate cytidylyltransferase: VI35_15520.
- L-Ornithine <=> D-Ornithine (R00672, EC 5.1.1.10). Catalysed by amino-acid racemase: VI35_17105; amino-acid racemase: alr.
- Dihydrolipoylprotein <=> Enzyme N6-(dihydrolipoyl)lysine. Dihydrolipoylprotein + Lipoyl-carrier protein E2 <=> Glycine cleavage system H + Enzyme N6-(dihydrolipoyl)lysine (R12432, EC 2.3.1.204). Catalysed by lipoyl-[GcvH]:protein N-lipoyltransferase: VI35_15090.
- L-Arogenate <=> L-Phenylalanine. L-Arogenate <=> L-Phenylalanine + H2O + CO2 (R00691, EC 4.2.1.51). Catalysed by chorismate mutase / prephenate dehydratase: pheA.
- N-Acetyl-D-glucosamine <=> N-Acetyl-D-glucosamine 6-phosphate. ATP + N-Acetyl-D-glucosamine <=> ADP + N-Acetyl-D-glucosamine 6-phosphate (R01201, EC 2.7.1.59). Catalysed by N-acetylglucosamine kinase: VI35_15185.
- O-Acetyl-L-serine + Hydrogen sulfide <=> L-Cysteine. O-Acetyl-L-serine + Hydrogen sulfide <=> L-Cysteine + Acetate (R00897, EC 2.5.1.47). Catalysed by cysteine synthase: cysK (VI35_14700).
- L-Ornithine <=> Putrescine. L-Ornithine <=> Putrescine + CO2 (R00670, EC 4.1.1.17). Catalysed by ornithine decarboxylase: VI35_15100.
- Hexadecanoic acid <=> Palmitoyl-CoA. ATP + Hexadecanoic acid + CoA <=> AMP + Palmitoyl-CoA + Diphosphate (R01280, EC 6.2.1.3). Catalysed by long-chain-fatty-acid---CoA ligase: VI35_10590, VI35_17095.
- Ubiquinone + NADH + H+ => Ubiquinol + NAD+. Ubiquinone + NADH + H+ + 4 H+ <=> Ubiquinol + NAD+ + 4 H+ (R11945, EC 7.1.1.2). Catalysed by NADH-quinone oxidoreductase subunit A: VI35_12185; NADH-quinone oxidoreductase subunit B: VI35_12190; NADH-quinone oxidoreductase subunit E: VI35_12200; NADH-quinone oxidoreductase subunit F: VI35_12205; NADH-quinone oxidoreductase subunit H: VI35_12215; NADH-quinone oxidoreductase subunit I: VI35_12220; NADH-quinone oxidoreductase subunit J: VI35_12225; NADH-quinone oxidoreductase subunit K: VI35_12230; NADH-quinone oxidoreductase subunit M: VI35_12240; NADH-quinone oxidoreductase subunit N: VI35_12245; NADH-quinone oxidoreductase subunit C/D: VI35_12195.
- D-Ribose 5-phosphate <=> 5-Phospho-alpha-D-ribose 1-diphosphate. ATP + D-Ribose 5-phosphate <=> AMP + 5-Phospho-alpha-D-ribose 1-diphosphate (R01049, EC 2.7.6.1). Catalysed by ribose-phosphate pyrophosphokinase: VI35_05555.
- 2-Oxoadipate <=> Glutaryl-CoA. 2-Oxoadipate + CoA + NAD+ <=> Glutaryl-CoA + CO2 + NADH + H+ (R01933, EC 1.2.1.-). Catalysed by dihydrolipoyl dehydrogenase: lpdA; 2-oxoglutarate dehydrogenase E2 component (dihydrolipoamide succinyltransferase): VI35_09465.
- Malonyl-[acyl-carrier protein] + Hexadecanoyl-[acp] <=> 3-Oxostearoyl-[acp]. Hexadecanoyl-[acp] + Malonyl-[acyl-carrier protein] <=> 3-Oxostearoyl-[acp] + Acyl-carrier protein + CO2 (R07762, EC 2.3.1.179, 2.3.1.41). Catalysed by 3-oxoacyl-[acyl-carrier-protein] synthase I: VI35_09420; 3-oxoacyl-[acyl-carrier-protein] synthase II: fabF.
- 3-Oxostearoyl-[acp] <=> (3R)-3-Hydroxyoctadecanoyl-[acyl-carrier protein]. 3-Oxostearoyl-[acp] + NADPH + H+ <=> (3R)-3-Hydroxyoctadecanoyl-[acyl-carrier protein] + NADP+ (R07763, EC 1.1.1.100). Catalysed by 3-oxoacyl-[acyl-carrier protein] reductase: fabG.
- (3R)-3-Hydroxyoctadecanoyl-[acyl-carrier protein] <=> (2E)-Octadecenoyl-[acp]. (3R)-3-Hydroxyoctadecanoyl-[acyl-carrier protein] <=> (2E)-Octadecenoyl-[acp] + H2O (R07764, EC 2.3.1.-, 4.2.1.-). Catalysed by 3-hydroxyacyl-[acyl-carrier-protein] dehydratase: fabZ.
- Retinol <=> Retinal. Retinol + NAD+ <=> Retinal + NADH + H+ (R02124, EC 1.1.1.1). Catalysed by S-(hydroxymethyl)glutathione dehydrogenase / alcohol dehydrogenase: VI35_20330.
- CoA <=> Acyl-carrier protein. CoA + Apo-[acyl-carrier protein] <=> Adenosine 3',5'-bisphosphate + Acyl-carrier protein (R01625, EC 2.7.8.7, 2.7.8.-). Catalysed by enterobactin synthetase component D / holo-[acyl-carrier protein] synthase: VI35_08715; 4'-phosphopantetheinyl transferase: VI35_14905.
- Acyl-carrier protein <=> Pantetheine 4'-phosphate. Acyl-carrier protein + H2O <=> Pantetheine 4'-phosphate + Apo-[acyl-carrier protein] (R01623, EC 3.1.4.14). Catalysed by acyl carrier protein phosphodiesterase: VI35_07285.
- Pantetheine 4'-phosphate <=> Dephospho-CoA. Dephospho-CoA + H2O <=> Pantetheine 4'-phosphate + AMP (R03036, EC 3.6.1.9). Catalysed by nucleoside triphosphate diphosphatase: VI35_03340.
- Acetoacetyl-CoA <=> Acetoacetate. ATP + Acetoacetate + CoA <=> AMP + Diphosphate + Acetoacetyl-CoA (R01357, EC 6.2.1.16). Catalysed by acetoacetyl-CoA synthetase: VI35_20675.
- (R)-3-Hydroxybutanoyl-CoA <=> Poly-beta-hydroxybutyrate. n (R)-3-Hydroxybutanoyl-CoA <=> Poly-beta-hydroxybutyrate + n CoA (R04254, EC 2.3.1.304). Catalysed by poly[(R)-3-hydroxyalkanoate] polymerase subunit PhaC: VI35_11525.
- Crotonoyl-CoA <=> Butanoyl-CoA. Butanoyl-CoA + NAD+ <=> Crotonoyl-CoA + NADH + H+ (R01171, EC 1.3.1.44). Catalysed by enoyl-[acyl-carrier protein] reductase / trans-2-enoyl-CoA reductase (NAD+): VI35_00235.
- 3-Oxopropanoate <=> beta-Alanine. L-Alanine + 3-Oxopropanoate <=> Pyruvate + beta-Alanine (R00907, EC 2.6.1.18). Catalysed by beta-alanine--pyruvate transaminase: VI35_20205.
- 3-Oxopropanoate <=> beta-Alanine. beta-Alanine + 2-Oxoglutarate <=> 3-Oxopropanoate + L-Glutamate (R00908, EC 2.6.1.19). Catalysed by 4-aminobutyrate aminotransferase / (S)-3-amino-2-methylpropionate transaminase / 5-aminovalerate transaminase: gabT.
- Propanoyl-CoA <=> Propanoyl phosphate. Propanoyl-CoA + Orthophosphate <=> Propanoyl phosphate + CoA (R00921, EC 2.3.1.8). Catalysed by phosphate acetyltransferase: VI35_16750.
- Propanoyl-CoA <=> 2-Methylacetoacetyl-CoA. Propanoyl-CoA + Acetyl-CoA <=> CoA + 2-Methylacetoacetyl-CoA (R00927, EC 2.3.1.16). Catalysed by acetyl-CoA acyltransferase: fadI, VI35_20685.
- Propanoyl-CoA <=> Enzyme N6-(S-propyldihydrolipoyl)lysine. Propanoyl-CoA + Enzyme N6-(dihydrolipoyl)lysine <=> CoA + Enzyme N6-(S-propyldihydrolipoyl)lysine (R10998, EC 2.3.1.168). Catalysed by 2-oxoisovalerate dehydrogenase E2 component (dihydrolipoyl transacylase): VI35_13750.
- Fumarate <=> L-Aspartate. L-Aspartate <=> Fumarate + Ammonia (R00490, EC 4.3.1.1). Catalysed by aspartate ammonia-lyase: aspA (VI35_17680).
- L-Glutamate <=> L-Glutamine. L-Glutamine + H2O <=> L-Glutamate + Ammonia (R00256, EC 3.5.1.2, 6.3.5.5). Catalysed by glutaminase: VI35_04120; carbamoyl-phosphate synthase small subunit: VI35_13115.
- L-Glutamate <=> D-Glutamate (R00260, EC 5.1.1.3). Catalysed by glutamate racemase: VI35_00335.
- 2-Oxoglutarate <=> L-Glutamate. 2 L-Glutamate + NADP+ <=> L-Glutamine + 2-Oxoglutarate + NADPH + H+ (R00114, EC 1.4.1.13). Catalysed by glutamate synthase (NADPH) large chain: VI35_13015; glutamate synthase (NADPH) small chain: VI35_13020.
- L-Glutamate <=> (S)-1-Pyrroline-5-carboxylate. (S)-1-Pyrroline-5-carboxylate + NAD+ + 2 H2O <=> L-Glutamate + NADH + H+ (R00707, EC 1.2.1.88). Catalysed by RHH-type transcriptional regulator, proline utilization regulon repressor / proline dehydrogenase / delta 1-pyrroline-5-carboxylate dehydrogenase: putA.
- 2-Oxoglutarate <=> L-Glutamate. L-Glutamate + NAD+ + H2O <=> 2-Oxoglutarate + Ammonia + NADH + H+ (R00243, EC 1.4.1.2). Catalysed by glutamate dehydrogenase: VI35_10930.
- (4R)-4-Hydroxy-2-oxoglutarate <=> L-erythro-4-Hydroxyglutamate. L-erythro-4-Hydroxyglutamate + 2-Oxoglutarate <=> (4R)-4-Hydroxy-2-oxoglutarate + L-Glutamate (R05052, EC 2.6.1.1). Catalysed by aspartate aminotransferase: VI35_13375.
- L-erythro-4-Hydroxyglutamate <=> L-1-Pyrroline-3-hydroxy-5-carboxylate. L-1-Pyrroline-3-hydroxy-5-carboxylate + NAD+ + 2 H2O <=> L-erythro-4-Hydroxyglutamate + NADH + H+ (R04444, EC 1.2.1.88). Catalysed by RHH-type transcriptional regulator, proline utilization regulon repressor / proline dehydrogenase / delta 1-pyrroline-5-carboxylate dehydrogenase: putA.
- L-erythro-4-Hydroxyglutamate <=> L-1-Pyrroline-3-hydroxy-5-carboxylate. L-1-Pyrroline-3-hydroxy-5-carboxylate + NADP+ + 2 H2O <=> L-erythro-4-Hydroxyglutamate + NADPH + H+ (R04445, EC 1.2.1.88). Catalysed by RHH-type transcriptional regulator, proline utilization regulon repressor / proline dehydrogenase / delta 1-pyrroline-5-carboxylate dehydrogenase: putA.
- L-erythro-4-Hydroxyglutamate <=> L-4-Hydroxyglutamate semialdehyde. L-erythro-4-Hydroxyglutamate + NADH + H+ <=> L-4-Hydroxyglutamate semialdehyde + NAD+ + H2O (R05051, EC 1.2.1.88). Catalysed by RHH-type transcriptional regulator, proline utilization regulon repressor / proline dehydrogenase / delta 1-pyrroline-5-carboxylate dehydrogenase: putA.
- Pyridoxine <=> Pyridoxine phosphate. ATP + Pyridoxine <=> ADP + Pyridoxine phosphate (R01909, EC 2.7.1.35). Catalysed by pyridoxine kinase: VI35_11500.
- Glycine <=> L-2-Amino-3-oxobutanoic acid. Acetyl-CoA + Glycine <=> CoA + L-2-Amino-3-oxobutanoic acid (R00371, EC 2.3.1.29). Catalysed by glycine C-acetyltransferase: VI35_20590.
- L-Threonine <=> L-2-Amino-3-oxobutanoic acid. L-Threonine + NAD+ <=> L-2-Amino-3-oxobutanoic acid + NADH + H+ (R01465, EC 1.1.1.103). Catalysed by threonine 3-dehydrogenase: VI35_20595.
- Ammonia <=> Hydroxylamine. Ammonia + NAD+ + H2O <=> Hydroxylamine + NADH + H+ (R00143, EC 1.7.99.1). Catalysed by hydroxylamine reductase: VI35_15870.
- Acetate <=> Acetyl adenylate. ATP + Acetate <=> Diphosphate + Acetyl adenylate (R00316, EC 6.2.1.1). Catalysed by acetyl-CoA synthetase: acs.
- Acetyl adenylate <=> Acetyl-CoA. Acetyl adenylate + CoA <=> AMP + Acetyl-CoA (R00236, EC 6.2.1.1). Catalysed by acetyl-CoA synthetase: acs.
- Acetaldehyde <=> Acetate. Acetaldehyde + NADP+ + H2O <=> Acetate + NADPH + H+ (R00711, EC 1.2.1.-). Catalysed by aldehyde dehydrogenase: VI35_15230.
- Acetaldehyde <=> Phosphonoacetaldehyde. Phosphonoacetaldehyde + H2O <=> Acetaldehyde + Orthophosphate (R00747, EC 3.11.1.1). Catalysed by phosphonoacetaldehyde hydrolase: VI35_09530.
- Acetyl phosphate <=> Acetate. Acetyl phosphate + H2O <=> Acetate + Orthophosphate (R00317, EC 3.6.1.7). Catalysed by acylphosphatase: VI35_10725.
- Pyruvate <=> Acetyl-CoA. Acetyl-CoA + Formate <=> CoA + Pyruvate (R00212, EC 2.3.1.54). Catalysed by formate C-acetyltransferase: pflB (VI35_09535).
- Pyruvate <=> (R)-Lactate. (R)-Lactate + Acceptor <=> Pyruvate + Reduced acceptor (R00297, EC 1.1.99.6). Catalysed by D-lactate dehydrogenase: VI35_08185.
- Pyruvate <=> (R)-Lactate. (R)-Lactate + NAD+ <=> Pyruvate + NADH + H+ (R00704, EC 1.1.1.28). Catalysed by D-lactate dehydrogenase: VI35_00730.
- Pyruvate <=> L-Cysteine. L-Cysteine + H2O <=> Hydrogen sulfide + Pyruvate + Ammonia (R00782, EC 4.4.1.13). Catalysed by cysteine-S-conjugate beta-lyase: VI35_05760.
- L-Cystine <=> Thiocysteine. L-Cystine + H2O <=> Pyruvate + Ammonia + Thiocysteine (R02408, EC 4.4.1.13). Catalysed by cysteine-S-conjugate beta-lyase: VI35_05760.
- L-Cysteate <=> 3-Sulfopyruvate. L-Cysteate + 2-Oxoglutarate <=> 3-Sulfopyruvate + L-Glutamate (R02433, EC 2.6.1.1). Catalysed by aspartate aminotransferase: VI35_13375.
- D-Alanine <=> D-Alanyl-D-alanine. ATP + 2 D-Alanine <=> ADP + Orthophosphate + D-Alanyl-D-alanine (R01150, EC 6.3.2.4). Catalysed by D-alanine-D-alanine ligase: VI35_11445.
- L-Cysteine <=> D-Cysteine (R00903, EC 5.1.1.10). Catalysed by amino-acid racemase: VI35_17105; amino-acid racemase: alr.
- 3-Sulfinylpyruvate <=> 3-Sulfino-L-alanine. 3-Sulfino-L-alanine + 2-Oxoglutarate <=> 3-Sulfinylpyruvate + L-Glutamate (R02619, EC 2.6.1.1). Catalysed by aspartate aminotransferase: VI35_13375.
- L-Cysteine + [Enzyme]-cysteine <=> [Enzyme]-S-sulfanylcysteine. [Enzyme]-cysteine + L-Cysteine <=> [Enzyme]-S-sulfanylcysteine + L-Alanine (R07460, EC 2.8.1.7). Catalysed by cysteine desulfurase: VI35_12350.
- 3-Sulfino-L-alanine <=> Hypotaurine. 3-Sulfino-L-alanine <=> Hypotaurine + CO2 (R02466, EC 4.1.1.15). Catalysed by glutamate decarboxylase: VI35_03850.
- Taurine <=> L-Cysteate. L-Cysteate <=> Taurine + CO2 (R01682, EC 4.1.1.15). Catalysed by glutamate decarboxylase: VI35_03850.
- Mercaptopyruvate <=> L-Cysteine. L-Cysteine + 2-Oxoglutarate <=> Mercaptopyruvate + Glutamate (R00896, EC 2.6.1.1). Catalysed by aspartate aminotransferase: VI35_13375.
- Phosphoenolpyruvate <=> Pyruvate. Nucleoside triphosphate + Pyruvate <=> NDP + Phosphoenolpyruvate (R02320, EC 2.7.1.40). Catalysed by pyruvate kinase: VI35_09285, pyk, VI35_14480.
- Oxaloacetate <=> L-Aspartate. L-Aspartate + H2O + Oxygen <=> Oxaloacetate + Ammonia + Hydrogen peroxide (R00357, EC 1.4.3.16). Catalysed by L-aspartate oxidase: VI35_03260.
- Glyoxylate <=> Glycolate. Glycolate + NAD+ <=> Glyoxylate + NADH + H+ (R00717, EC 1.1.1.29). Catalysed by glycerate dehydrogenase: VI35_05175.
- 2-Oxoglutarate <=> Succinyl-CoA. 2-Oxoglutarate + CoA + NAD+ <=> Succinyl-CoA + CO2 + NADH + H+ (R08549, EC 1.2.1.105). Catalysed by 2-oxoglutarate dehydrogenase E1 component: VI35_09460; dihydrolipoyl dehydrogenase: lpdA; 2-oxoglutarate dehydrogenase E2 component (dihydrolipoamide succinyltransferase): VI35_09465.
- D-Glutamate <=> D-Glutamine. D-Glutamine + H2O <=> D-Glutamate + Ammonia (R01579, EC 3.5.1.2). Catalysed by glutaminase: VI35_04120.
- L-Glutamine <=> D-Glutamine (R00579, EC 5.1.1.10). Catalysed by amino-acid racemase: VI35_17105; amino-acid racemase: alr.
- (S)-3-Hydroxyisobutyrate <=> (S)-Methylmalonate semialdehyde. (S)-3-Hydroxyisobutyrate + NAD+ <=> (S)-Methylmalonate semialdehyde + NADH + H+ (R05066, EC 1.1.1.31). Catalysed by 3-hydroxyisobutyrate dehydrogenase: mmsB (VI35_10040).
- (S)-Methylmalonate semialdehyde <=> Propanoyl-CoA. (S)-Methylmalonate semialdehyde + CoA + NAD+ <=> Propanoyl-CoA + CO2 + NADH + H+ (R00935, EC 1.2.1.27). Catalysed by malonate-semialdehyde dehydrogenase (acetylating) / methylmalonate-semialdehyde dehydrogenase: mmsA.
- (S)-Methylmalonate semialdehyde <=> L-3-Aminoisobutanoate. L-Alanine + (S)-Methylmalonate semialdehyde <=> Pyruvate + L-3-Aminoisobutanoate (R04187, EC 2.6.1.18). Catalysed by beta-alanine--pyruvate transaminase: VI35_20205.
- (S)-Methylmalonate semialdehyde <=> L-3-Aminoisobutanoate. L-3-Aminoisobutanoate + 2-Oxoglutarate <=> (S)-Methylmalonate semialdehyde + L-Glutamate (R04188, EC 2.6.1.22). Catalysed by 4-aminobutyrate aminotransferase / (S)-3-amino-2-methylpropionate transaminase / 5-aminovalerate transaminase: gabT.
- 2-Methylpropanoyl-CoA <=> [Dihydrolipoyllysine-residue (2-methylpropanoyl)transferase] S-(2-methylpropanoyl)dihydrolipoyllysine. 2-Methylpropanoyl-CoA + Enzyme N6-(dihydrolipoyl)lysine <=> CoA + [Dihydrolipoyllysine-residue (2-methylpropanoyl)transferase] S-(2-methylpropanoyl)dihydrolipoyllysine (R02662, EC 2.3.1.168). Catalysed by 2-oxoisovalerate dehydrogenase E2 component (dihydrolipoyl transacylase): VI35_13750.
- D-Phenylalanine <=> Phenylpyruvate. D-Phenylalanine + H2O + Quinone <=> Phenylpyruvate + Ammonia + Hydroquinone (R01374, EC 1.4.5.1). Catalysed by D-amino-acid dehydrogenase: VI35_11830.
- Phenylpyruvate <=> 2-Hydroxyphenylacetate. Phenylpyruvate + Oxygen <=> 2-Hydroxyphenylacetate + CO2 (R01372, EC 1.13.11.27). Catalysed by 4-hydroxyphenylpyruvate dioxygenase: hppD.
- 2-Phenylacetamide <=> Phenylacetic acid. 2-Phenylacetamide + H2O <=> Phenylacetic acid + Ammonia (R02540, EC 3.5.1.4). Catalysed by amidase: VI35_17005.
- L-Phenylalanine <=> N-Acetyl-L-phenylalanine. Acetyl-CoA + L-Phenylalanine <=> CoA + N-Acetyl-L-phenylalanine (R00693, EC 2.3.1.53). Catalysed by L-phenylalanine/L-methionine N-acetyltransferase: VI35_01495.
- L-Phenylalanine <=> 2-Phenylacetamide. L-Phenylalanine + Oxygen <=> 2-Phenylacetamide + CO2 (R00698, EC 1.11.1.21). Catalysed by catalase-peroxidase: katG (VI35_11935).
- L-Phenylalanine <=> L-Tyrosine. Tetrahydrobiopterin + L-Phenylalanine + Oxygen <=> Dihydrobiopterin + L-Tyrosine + H2O (R01795, EC 1.14.16.1). Catalysed by phenylalanine-4-hydroxylase: VI35_09730.
- Mandelonitrile <=> Prunasin. Prunasin + H2O <=> Mandelonitrile + D-Glucose (R02558, EC 3.2.1.21). Catalysed by beta-glucosidase: VI35_10145.
- Prunasin <=> Amygdalin. Prunasin + D-Glucose <=> Amygdalin + H2O (R02985, EC 3.2.1.21). Catalysed by beta-glucosidase: VI35_10145.
- Quercetin <=> Isoquercitrin. Isoquercitrin + H2O <=> Quercetin + beta-D-Glucose (R13065, EC 3.2.1.21). Catalysed by beta-glucosidase: VI35_10145.
- 4-Coumaryl alcohol <=> p-Hydroxyphenyl lignin (R04007, EC 1.11.1.21). Catalysed by catalase-peroxidase: katG.
- Coniferyl alcohol <=> Guaiacyl lignin (R02596, EC 1.11.1.21). Catalysed by catalase-peroxidase: katG.
- Sinapyl alcohol <=> Syringyl lignin (R03919, EC 1.11.1.21). Catalysed by catalase-peroxidase: katG.
- Itaconate <=> Itaconyl-CoA. ATP + Itaconate + CoA <=> ADP + Orthophosphate + Itaconyl-CoA (R02404, EC 6.2.1.5). Catalysed by succinyl-CoA synthetase alpha subunit: VI35_09475.
- Glycerone phosphate <=> Methylglyoxal. Glycerone phosphate <=> Methylglyoxal + Orthophosphate (R01016, EC 4.2.3.3). Catalysed by methylglyoxal synthase: VI35_02545.
- D-Ribulose 5-phosphate <=> D-Ribulose. ATP + D-Ribulose <=> ADP + D-Ribulose 5-phosphate (R01526, EC 2.7.1.16). Catalysed by L-ribulokinase: VI35_09345.
- GTP <=> GMP. GTP + H2O <=> GMP + Diphosphate (R00426, EC 3.6.1.9). Catalysed by nucleoside triphosphate diphosphatase: VI35_03340.
- GTP <=> Guanosine 3'-diphosphate 5'-triphosphate. ATP + GTP <=> AMP + Guanosine 3'-diphosphate 5'-triphosphate (R00429, EC 2.7.6.5). Catalysed by GTP pyrophosphokinase: VI35_03335; GTP diphosphokinase / guanosine-3',5'-bis(diphosphate) 3'-diphosphatase: VI35_00160.
- Guanosine 3',5'-bis(diphosphate) <=> GDP. Guanosine 3',5'-bis(diphosphate) + H2O <=> GDP + Diphosphate (R00336, EC 3.1.7.2). Catalysed by GTP diphosphokinase / guanosine-3',5'-bis(diphosphate) 3'-diphosphatase: VI35_00160.
- GDP <=> GTP. GTP + Pyruvate <=> GDP + Phosphoenolpyruvate (R00430, EC 2.7.1.40). Catalysed by pyruvate kinase: VI35_09285, pyk, VI35_14480.
- GTP <=> 3',5'-Cyclic GMP. GTP <=> 3',5'-Cyclic GMP + Diphosphate (R00434, EC 4.6.1.1). Catalysed by adenylate cyclase, class 1: VI35_19100; adenylate cyclase, class 2: VI35_11480.
- Guanine <=> GMP. GMP + Diphosphate <=> Guanine + 5-Phospho-alpha-D-ribose 1-diphosphate (R01229, EC 2.4.2.22, 2.4.2.8). Catalysed by hypoxanthine phosphoribosyltransferase: hpt (VI35_03615); xanthine phosphoribosyltransferase: VI35_04420.
- Xanthine <=> Xanthosine 5'-phosphate. Xanthosine 5'-phosphate + Diphosphate <=> Xanthine + 5-Phospho-alpha-D-ribose 1-diphosphate (R02142, EC 2.4.2.22, 2.4.2.8). Catalysed by hypoxanthine phosphoribosyltransferase: hpt; xanthine phosphoribosyltransferase: VI35_04420.
- Xanthosine 5'-phosphate <=> Xanthosine. Xanthosine 5'-phosphate + H2O <=> Xanthosine + Orthophosphate (R02719, EC 3.1.3.5). Catalysed by 5'-nucleotidase: VI35_09400; 5'-nucleotidase: VI35_12665; 5'-nucleotidase / UDP-sugar diphosphatase: ushA.
